A KEGG organism pathway
Organism: Halobacillus salinarum (Prokaryotes > Bacteria > Bacilli > Halobacillus)
Genes are placed on KEGG's reference pathway by orthology. The organism may not use every step.
Only part of this genome's gene assignments is listed here. (part 2 of 7)

## Reaction sequence 10
7) Glycerone phosphate + D-Glyceraldehyde 3-phosphate <=> D-Fructose 1,6-bisphosphate. Reaction R01068 (fba, MUN89_06095, MUN89_20215), as in step 4 of reaction sequence 6.
8) D-Fructose 1,6-bisphosphate <=> D-Fructose 6-phosphate. D-Fructose 1,6-bisphosphate + H2O <=> D-Fructose 6-phosphate + Orthophosphate (R00762, EC 3.1.3.11). Catalysed by fructose-1,6-bisphosphatase II: glpX (MUN89_05110).

## Reaction sequence 11 (genes listed for only part of it)
1) L-Aspartate <=> 4-Phospho-L-aspartate. Reaction R00480 (MUN89_11320, dapG), as in step 1 of reaction sequence 8.
2) 4-Phospho-L-aspartate <=> L-Aspartate 4-semialdehyde. Reaction R02291 (asd), as in step 2 of reaction sequence 8.
3) L-Aspartate 4-semialdehyde <=> (2S,4S)-4-Hydroxy-2,3,4,5-tetrahydrodipicolinate. L-Aspartate 4-semialdehyde + Pyruvate <=> (2S,4S)-4-Hydroxy-2,3,4,5-tetrahydrodipicolinate + H2O (R10147, EC 4.3.3.7). Catalysed by 4-hydroxy-tetrahydrodipicolinate synthase: hpaI (MUN89_08245), dapA (MUN89_13715).
4) (2S,4S)-4-Hydroxy-2,3,4,5-tetrahydrodipicolinate <=> 2,3,4,5-Tetrahydrodipicolinate. 2,3,4,5-Tetrahydrodipicolinate + NAD+ + H2O <=> (2S,4S)-4-Hydroxy-2,3,4,5-tetrahydrodipicolinate + NADH + H+ (R04198, EC 1.17.1.8). Catalysed by 4-hydroxy-tetrahydrodipicolinate reductase: dapB (MUN89_12190). Alternatively: 2,3,4,5-Tetrahydrodipicolinate + NADP+ + H2O <=> (2S,4S)-4-Hydroxy-2,3,4,5-tetrahydrodipicolinate + NADPH + H+ (R04199, EC 1.17.1.8). Catalysed by 4-hydroxy-tetrahydrodipicolinate reductase: dapB.
5) 2,3,4,5-Tetrahydrodipicolinate <=> N-Acetyl-L-2-amino-6-oxopimelate. 2,3,4,5-Tetrahydrodipicolinate + Acetyl-CoA + H2O <=> N-Acetyl-L-2-amino-6-oxopimelate + CoA (R04364, EC 2.3.1.89). Catalysed by tetrahydrodipicolinate N-acetyltransferase: dapD (MUN89_14930).
6) N-Acetyl-L-2-amino-6-oxopimelate <=> N6-Acetyl-LL-2,6-diaminoheptanedioate. Reaction R04467.
7) N6-Acetyl-LL-2,6-diaminoheptanedioate <=> LL-2,6-Diaminoheptanedioate. N6-Acetyl-LL-2,6-diaminoheptanedioate + H2O <=> Acetate + LL-2,6-Diaminoheptanedioate (R02733, EC 3.5.1.47). Catalysed by N-acetyldiaminopimelate deacetylase: MUN89_14925.
8) LL-2,6-Diaminoheptanedioate <=> meso-2,6-Diaminoheptanedioate (R02735, EC 5.1.1.7). Catalysed by diaminopimelate epimerase: dapF (MUN89_15355).
9) meso-2,6-Diaminoheptanedioate <=> L-Lysine. meso-2,6-Diaminoheptanedioate <=> L-Lysine + CO2 (R00451, EC 4.1.1.20). Catalysed by diaminopimelate decarboxylase: lysA (MUN89_11780).

## Reaction sequence 12
1) L-Glutamyl-tRNA(Glu) <=> (S)-4-Amino-5-oxopentanoate. L-Glutamyl-tRNA(Glu) + NADPH + H+ <=> (S)-4-Amino-5-oxopentanoate + tRNA(Glu) + NADP+ (R04109, EC 1.2.1.70). Catalysed by glutamyl-tRNA reductase: hemA (MUN89_10160).
2) (S)-4-Amino-5-oxopentanoate <=> 5-Aminolevulinate. 5-Aminolevulinate <=> (S)-4-Amino-5-oxopentanoate (R02272, EC 5.4.3.8). Catalysed by glutamate-1-semialdehyde 2,1-aminomutase: hemL (MUN89_10185), MUN89_12935, MUN89_17440.
3) 5-Aminolevulinate <=> Porphobilinogen. 2 5-Aminolevulinate <=> Porphobilinogen + 2 H2O (R00036, EC 4.2.1.24). Catalysed by porphobilinogen synthase: hemB (MUN89_10180).
4) Porphobilinogen <=> Hydroxymethylbilane. 4 Porphobilinogen + H2O <=> Hydroxymethylbilane + 4 Ammonia (R00084, EC 2.5.1.61). Catalysed by hydroxymethylbilane synthase: hemC (MUN89_10170).
5) Hydroxymethylbilane <=> Uroporphyrinogen III. Hydroxymethylbilane <=> Uroporphyrinogen III + H2O (R03165, EC 4.2.1.75). Catalysed by uroporphyrinogen-III synthase: MUN89_10175, MUN89_21480.
6) Uroporphyrinogen III <=> Coproporphyrinogen III. Uroporphyrinogen III <=> Coproporphyrinogen III + 4 CO2 (R03197, EC 4.1.1.37). Catalysed by uroporphyrinogen decarboxylase: hemE (MUN89_16465).
7) Coproporphyrinogen III <=> Coproporphyrin III. Coproporphyrinogen III + 3 Oxygen <=> Coproporphyrin III + 3 Hydrogen peroxide (R04178, EC 1.3.3.15). Catalysed by protoporphyrinogen/coproporphyrinogen III oxidase: hemY (MUN89_16455).
8) Coproporphyrin III <=> Fe-coproporphyrin III. Fe-coproporphyrin III + 2 H+ <=> Coproporphyrin III + Fe2+ (R11329, EC 4.99.1.9). Catalysed by protoporphyrin/coproporphyrin ferrochelatase: hemH (MUN89_16460).
9) Fe-coproporphyrin III <=> Heme. Fe-coproporphyrin III + 2 Hydrogen peroxide <=> Heme + 2 CO2 + 4 H2O (R11522, EC 1.3.98.5). Catalysed by hydrogen peroxide-dependent heme synthase: MUN89_04910.

## Reaction sequence 13
1) ADP <=> dADP. dADP + Thioredoxin disulfide + H2O <=> Thioredoxin + ADP (R02017, EC 1.17.4.1). Catalysed by ribonucleoside-diphosphate reductase alpha chain: MUN89_00045; ribonucleoside-diphosphate reductase beta chain: MUN89_00050.
2) dADP <=> dATP. ATP + dADP <=> ADP + dATP (R01137, EC 2.7.4.6). Catalysed by nucleoside-diphosphate kinase: ndk (MUN89_12090).
3) New starting compound: GDP <=> dGDP. dGDP + Thioredoxin disulfide + H2O <=> GDP + Thioredoxin (R02019, EC 1.17.4.1). Catalysed by ribonucleoside-diphosphate reductase alpha chain: MUN89_00045; ribonucleoside-diphosphate reductase beta chain: MUN89_00050.
4) dGDP <=> dGTP. ATP + dGDP <=> ADP + dGTP (R01857, EC 2.7.4.6). Catalysed by nucleoside-diphosphate kinase: ndk.
5) New starting compound: CDP <=> dCDP. dCDP + Thioredoxin disulfide + H2O <=> Thioredoxin + CDP (R02024, EC 1.17.4.1). Catalysed by ribonucleoside-diphosphate reductase alpha chain: MUN89_00045; ribonucleoside-diphosphate reductase beta chain: MUN89_00050.
6) dCDP <=> dCTP. ATP + dCDP <=> ADP + dCTP (R02326, EC 2.7.4.6). Catalysed by nucleoside-diphosphate kinase: ndk.
7) New starting compound: UDP <=> dUDP. dUDP + Thioredoxin disulfide + H2O <=> Thioredoxin + UDP (R02018, EC 1.17.4.1). Catalysed by ribonucleoside-diphosphate reductase alpha chain: MUN89_00045; ribonucleoside-diphosphate reductase beta chain: MUN89_00050.
8) dUDP <=> dUTP. ATP + dUDP <=> ADP + dUTP (R02331, EC 2.7.4.6). Catalysed by nucleoside-diphosphate kinase: ndk.

## Reaction sequence 14
1) L-Glutamyl-tRNA(Glu) <=> (S)-4-Amino-5-oxopentanoate. Reaction R04109 (hemA), as in step 1 of reaction sequence 12.
2) (S)-4-Amino-5-oxopentanoate <=> 5-Aminolevulinate. Reaction R02272 (hemL, MUN89_12935, MUN89_17440), as in step 2 of reaction sequence 12.
3) 5-Aminolevulinate <=> Porphobilinogen. Reaction R00036 (hemB), as in step 3 of reaction sequence 12.
4) Porphobilinogen <=> Hydroxymethylbilane. Reaction R00084 (hemC), as in step 4 of reaction sequence 12.
5) Hydroxymethylbilane <=> Uroporphyrinogen III. Reaction R03165 (MUN89_10175, MUN89_21480), as in step 5 of reaction sequence 12.
6) Uroporphyrinogen III <=> Precorrin 2. 2 S-Adenosyl-L-methionine + Uroporphyrinogen III <=> 2 S-Adenosyl-L-homocysteine + Precorrin 2 (R03194, EC 2.1.1.107). Catalysed by uroporphyrin-III C-methyltransferase: cobA (MUN89_21495).
7) Precorrin 2 <=> Sirohydrochlorin. Precorrin 2 + NAD+ <=> Sirohydrochlorin + NADH + H+ (R03947, EC 1.3.1.76). Catalysed by precorrin-2 dehydrogenase: MUN89_21485.
8) Sirohydrochlorin <=> Siroheme. Siroheme + 2 H+ <=> Fe2+ + Sirohydrochlorin (R02864, EC 4.99.1.4). Catalysed by sirohydrochlorin ferrochelatase: MUN89_21490.

## Reaction sequence 15
1) GTP <=> Formamidopyrimidine nucleoside triphosphate. Reaction R00428 (folE2), as in step 1 of reaction sequence 3.
2) Formamidopyrimidine nucleoside triphosphate <=> 2,5-Diaminopyrimidine nucleoside triphosphate. Reaction R05046 (folE2), as in step 2 of reaction sequence 3.
3) 2,5-Diaminopyrimidine nucleoside triphosphate <=> 2,5-Diamino-6-(5'-triphosphoryl-3',4'-trihydroxy-2'-oxopentyl)-amino-4-oxopyrimidine. Reaction R05048 (folE2), as in step 3 of reaction sequence 3.
4) 2,5-Diamino-6-(5'-triphosphoryl-3',4'-trihydroxy-2'-oxopentyl)-amino-4-oxopyrimidine <=> 7,8-Dihydroneopterin 3'-triphosphate. Reaction R04639 (folE2), as in step 4 of reaction sequence 3.
5) 7,8-Dihydroneopterin 3'-triphosphate <=> 6-Carboxy-5,6,7,8-tetrahydropterin. 7,8-Dihydroneopterin 3'-triphosphate + H2O <=> 6-Carboxy-5,6,7,8-tetrahydropterin + Acetaldehyde + Triphosphate (R09959, EC 4.1.2.50). Catalysed by 6-pyruvoyltetrahydropterin/6-carboxytetrahydropterin synthase: queD (MUN89_17640).
6) 6-Carboxy-5,6,7,8-tetrahydropterin <=> 7-Carboxy-7-carbaguanine. 6-Carboxy-5,6,7,8-tetrahydropterin <=> 7-Carboxy-7-carbaguanine + Ammonia (R10002, EC 4.3.99.3). Catalysed by 7-carboxy-7-deazaguanine synthase: queE (MUN89_17645).
7) 7-Carboxy-7-carbaguanine <=> 7-Cyano-7-carbaguanine. 2 ATP + Ammonia + 7-Carboxy-7-carbaguanine <=> 2 AMP + 2 Diphosphate + 7-Cyano-7-carbaguanine (R09978, EC 6.3.4.20). Catalysed by 7-cyano-7-deazaguanine synthase: queC (MUN89_17635).
8) 7-Cyano-7-carbaguanine <=> 7-Aminomethyl-7-carbaguanine. 7-Aminomethyl-7-carbaguanine + 2 NADP+ <=> 7-Cyano-7-carbaguanine + 2 NADPH + 2 H+ (R07605, EC 1.7.1.13). Catalysed by 7-cyano-7-deazaguanine reductase: queF (MUN89_01730).

## Reaction sequence 16
1) D-Fructose 6-phosphate <=> D-Glucosamine 6-phosphate. L-Glutamine + D-Fructose 6-phosphate <=> L-Glutamate + D-Glucosamine 6-phosphate (R00768, EC 2.6.1.16). Catalysed by glutamine---fructose-6-phosphate transaminase (isomerizing): glmS (MUN89_18920).
2) D-Glucosamine 6-phosphate <=> alpha-D-Glucosamine 1-phosphate. alpha-D-Glucosamine 1-phosphate <=> D-Glucosamine 6-phosphate (R02060, EC 5.4.2.10). Catalysed by phosphoglucosamine mutase: glmM (MUN89_00765).
3) alpha-D-Glucosamine 1-phosphate <=> N-Acetyl-alpha-D-glucosamine 1-phosphate. Acetyl-CoA + alpha-D-Glucosamine 1-phosphate <=> CoA + N-Acetyl-alpha-D-glucosamine 1-phosphate (R05332, EC 2.3.1.157). Catalysed by bifunctional UDP-N-acetylglucosamine pyrophosphorylase / glucosamine-1-phosphate N-acetyltransferase: glmU (MUN89_01530), glmU (MUN89_18910).
4) N-Acetyl-alpha-D-glucosamine 1-phosphate <=> UDP-N-acetyl-alpha-D-glucosamine. UTP + N-Acetyl-alpha-D-glucosamine 1-phosphate <=> Diphosphate + UDP-N-acetyl-alpha-D-glucosamine (R00416, EC 2.7.7.23). Catalysed by bifunctional UDP-N-acetylglucosamine pyrophosphorylase / glucosamine-1-phosphate N-acetyltransferase: glmU.
5) UDP-N-acetyl-alpha-D-glucosamine <=> UDP-N-acetyl-3-(1-carboxyvinyl)-D-glucosamine. Phosphoenolpyruvate + UDP-N-acetyl-alpha-D-glucosamine <=> UDP-N-acetyl-3-(1-carboxyvinyl)-D-glucosamine + Orthophosphate (R00660, EC 2.5.1.7). Catalysed by UDP-N-acetylglucosamine 1-carboxyvinyltransferase: MUN89_05105, murA (MUN89_05290).
6) UDP-N-acetyl-3-(1-carboxyvinyl)-D-glucosamine <=> UDP-N-acetylmuramate. UDP-N-acetylmuramate + NAD+ <=> UDP-N-acetyl-3-(1-carboxyvinyl)-D-glucosamine + NADH + H+ (R03191, EC 1.3.1.98). Catalysed by UDP-N-acetylmuramate dehydrogenase: murB (MUN89_08705). Alternatively: UDP-N-acetylmuramate + NADP+ <=> UDP-N-acetyl-3-(1-carboxyvinyl)-D-glucosamine + NADPH + H+ (R03192, EC 1.3.1.98). Catalysed by UDP-N-acetylmuramate dehydrogenase: murB.

## Reaction sequence 17
1) Acetyl-CoA + Oxaloacetate <=> Citrate. Reaction R00351 (mmgD, MUN89_13290), as in step 1 of reaction sequence 2.
2) Citrate <=> cis-Aconitate. Reaction R01325 (MUN89_04360, acnA), as in step 2 of reaction sequence 2.
3) cis-Aconitate <=> Isocitrate. Reaction R01900 (MUN89_04360, acnA), as in step 2 of reaction sequence 2.
4) Isocitrate <=> Glyoxylate. Isocitrate <=> Succinate + Glyoxylate (R00479, EC 4.1.3.1). Catalysed by isocitrate/methylisocitrate lyase: aceA (MUN89_08790).
5) Acetyl-CoA + Glyoxylate <=> (S)-Malate. (S)-Malate + CoA <=> Acetyl-CoA + H2O + Glyoxylate (R00472, EC 2.3.3.9). Catalysed by malate synthase: aceB (MUN89_08785).
6) (S)-Malate <=> Oxaloacetate. Reaction R00342 (mdh), as in step 10 of reaction sequence 2.

## Reaction sequence 18
1) L-Glutamate <=> N-Acetyl-L-glutamate. Acetyl-CoA + L-Glutamate <=> CoA + N-Acetyl-L-glutamate (R00259, EC 2.3.1.1). Catalysed by glutamate N-acetyltransferase / amino-acid N-acetyltransferase: argJ (MUN89_04075).
2) N-Acetyl-L-glutamate <=> N-Acetyl-L-glutamate 5-phosphate. ATP + N-Acetyl-L-glutamate <=> ADP + N-Acetyl-L-glutamate 5-phosphate (R02649, EC 2.7.2.8). Catalysed by acetylglutamate kinase: argB (MUN89_04080).
3) N-Acetyl-L-glutamate 5-phosphate <=> N-Acetyl-L-glutamate 5-semialdehyde. N-Acetyl-L-glutamate 5-semialdehyde + Orthophosphate + NADP+ <=> N-Acetyl-L-glutamate 5-phosphate + NADPH + H+ (R03443, EC 1.2.1.38). Catalysed by N-acetyl-gamma-glutamyl-phosphate reductase: argC (MUN89_04070).
4) N-Acetyl-L-glutamate 5-semialdehyde <=> N-Acetylornithine. N-Acetylornithine + 2-Oxoglutarate <=> N-Acetyl-L-glutamate 5-semialdehyde + L-Glutamate (R02283, EC 2.6.1.11). Catalysed by acetylornithine/N-succinyldiaminopimelate aminotransferase: MUN89_04085.
5) N-Acetylornithine <=> L-Ornithine. N-Acetylornithine + L-Glutamate <=> L-Ornithine + N-Acetyl-L-glutamate (R02282, EC 2.3.1.35). Catalysed by glutamate N-acetyltransferase / amino-acid N-acetyltransferase: argJ.

## Reaction sequence 19
1) IMP <=> Xanthosine 5'-phosphate. IMP + NAD+ + H2O <=> Xanthosine 5'-phosphate + NADH + H+ (R01130, EC 1.1.1.205). Catalysed by IMP dehydrogenase: guaB (MUN89_01885).
2) Xanthosine 5'-phosphate <=> GMP. ATP + Xanthosine 5'-phosphate + Ammonia <=> AMP + Diphosphate + GMP (R01230, EC 6.3.5.2). Catalysed by GMP synthase (glutamine-hydrolysing): guaA (MUN89_19920). Alternatively: ATP + Xanthosine 5'-phosphate + L-Glutamine + H2O <=> AMP + Diphosphate + GMP + L-Glutamate (R01231, EC 6.3.5.2). Catalysed by GMP synthase (glutamine-hydrolysing): guaA.
3) GMP <=> GDP. ATP + GMP <=> ADP + GDP (R00332, EC 2.7.4.8). Catalysed by guanylate kinase: gmk (MUN89_14280).
4) GDP <=> GTP. ATP + GDP <=> ADP + GTP (R00330, EC 2.7.4.6). Catalysed by nucleoside-diphosphate kinase: ndk.

## Reaction sequence 20
1) UMP <=> UDP. ATP + UMP <=> ADP + UDP (R00158, EC 2.7.4.22). Catalysed by uridylate kinase: pyrH (MUN89_13840), pyrH (MUN89_16865).
2) UDP <=> UTP. ATP + UDP <=> ADP + UTP (R00156, EC 2.7.4.6). Catalysed by nucleoside-diphosphate kinase: ndk.
3) UTP <=> CTP. ATP + UTP + Ammonia <=> ADP + Orthophosphate + CTP (R00571, EC 6.3.4.2). Catalysed by CTP synthase: MUN89_05080. Alternatively: ATP + UTP + L-Glutamine + H2O <=> ADP + Orthophosphate + CTP + L-Glutamate (R00573, EC 6.3.4.2). Catalysed by CTP synthase: MUN89_05080.
4) CTP <=> CDP. ATP + CDP <=> ADP + CTP (R00570, EC 2.7.4.6). Catalysed by nucleoside-diphosphate kinase: ndk.

## Reaction sequence 21
1) L-Aspartate <=> 4-Phospho-L-aspartate. Reaction R00480 (MUN89_11320, dapG), as in step 1 of reaction sequence 8.
2) 4-Phospho-L-aspartate <=> L-Aspartate 4-semialdehyde. Reaction R02291 (asd), as in step 2 of reaction sequence 8.
3) L-Aspartate 4-semialdehyde <=> L-2,4-Diaminobutanoate. L-Glutamate + L-Aspartate 4-semialdehyde <=> 2-Oxoglutarate + L-2,4-Diaminobutanoate (R06977, EC 2.6.1.76). Catalysed by diaminobutyrate-2-oxoglutarate transaminase: ectB (MUN89_03535).
4) L-2,4-Diaminobutanoate <=> N(gamma)-Acetyldiaminobutyrate. L-2,4-Diaminobutanoate + Acetyl-CoA <=> N(gamma)-Acetyldiaminobutyrate + CoA (R06978, EC 2.3.1.178). Catalysed by L-2,4-diaminobutyric acid acetyltransferase: ectA (MUN89_03540).
5) N(gamma)-Acetyldiaminobutyrate <=> Ectoine. N(gamma)-Acetyldiaminobutyrate <=> H2O + Ectoine (R06979, EC 4.2.1.108). Catalysed by L-ectoine synthase: MUN89_03530.

## Reaction sequence 22
1) L-Valine <=> 3-Methyl-2-oxobutanoic acid. Reaction R01214 (MUN89_03150, MUN89_08360, ilvE), as in step 5 of reaction sequence 5.
2) 3-Methyl-2-oxobutanoic acid <=> 2-Dehydropantoate. 5,10-Methylenetetrahydrofolate + 3-Methyl-2-oxobutanoic acid + H2O <=> Tetrahydrofolate + 2-Dehydropantoate (R01226, EC 2.1.2.11). Catalysed by 3-methyl-2-oxobutanoate hydroxymethyltransferase: panB (MUN89_12215).
3) 2-Dehydropantoate <=> (R)-Pantoate. (R)-Pantoate + NADP+ <=> 2-Dehydropantoate + NADPH + H+ (R02472, EC 1.1.1.169). Catalysed by 2-dehydropantoate 2-reductase: MUN89_14500, MUN89_18580.
4) New starting compound: L-Aspartate <=> beta-Alanine. L-Aspartate <=> beta-Alanine + CO2 (R00489, EC 4.1.1.11). Catalysed by aspartate 1-decarboxylase: MUN89_12225.
5) (R)-Pantoate + beta-Alanine <=> Pantothenate. ATP + (R)-Pantoate + beta-Alanine <=> AMP + Diphosphate + Pantothenate (R02473, EC 6.3.2.1). Catalysed by pantoate--beta-alanine ligase: panC (MUN89_12220).

## Reaction sequence 23
1) Pantothenate <=> D-4'-Phosphopantothenate. ATP + Pantothenate <=> ADP + D-4'-Phosphopantothenate (R03018, EC 2.7.1.33). Catalysed by type III pantothenate kinase: MUN89_01415.
2) D-4'-Phosphopantothenate <=> (R)-4'-Phosphopantothenoyl-L-cysteine. CTP + D-4'-Phosphopantothenate + L-Cysteine <=> CMP + Diphosphate + (R)-4'-Phosphopantothenoyl-L-cysteine (R04231, EC 6.3.2.5). Catalysed by phosphopantothenoylcysteine decarboxylase / phosphopantothenate---cysteine ligase: coaBC (MUN89_14270).
3) (R)-4'-Phosphopantothenoyl-L-cysteine <=> Pantetheine 4'-phosphate. (R)-4'-Phosphopantothenoyl-L-cysteine <=> Pantetheine 4'-phosphate + CO2 (R03269, EC 4.1.1.36). Catalysed by phosphopantothenoylcysteine decarboxylase / phosphopantothenate---cysteine ligase: coaBC.
4) Pantetheine 4'-phosphate <=> Dephospho-CoA. ATP + Pantetheine 4'-phosphate <=> Diphosphate + Dephospho-CoA (R03035, EC 2.7.7.3). Catalysed by pantetheine-phosphate adenylyltransferase: coaD (MUN89_14550).
5) Dephospho-CoA <=> CoA. ATP + Dephospho-CoA <=> ADP + CoA (R00130, EC 2.7.1.24). Catalysed by dephospho-CoA kinase: coaE (MUN89_09825).

## Reaction sequence 24
1) D-Galacturonate <=> D-Tagaturonate (R01983, EC 5.3.1.12). Catalysed by glucuronate isomerase: uxaC (MUN89_06435), uxaC (MUN89_07840).
2) D-Tagaturonate <=> D-Altronate. D-Altronate + NAD+ <=> D-Tagaturonate + NADH + H+ (R02555, EC 1.1.1.58). Catalysed by tagaturonate reductase: MUN89_07835.
3) D-Altronate <=> 2-Dehydro-3-deoxy-D-gluconate. D-Altronate <=> 2-Dehydro-3-deoxy-D-gluconate + H2O (R01540, EC 4.2.1.7). Catalysed by altronate hydrolase: MUN89_07845.
4) 2-Dehydro-3-deoxy-D-gluconate <=> 2-Dehydro-3-deoxy-6-phospho-D-gluconate. ATP + 2-Dehydro-3-deoxy-D-gluconate <=> ADP + 2-Dehydro-3-deoxy-6-phospho-D-gluconate (R01541, EC 2.7.1.45). Catalysed by 2-dehydro-3-deoxygluconokinase: MUN89_03245, MUN89_03695.
5) 2-Dehydro-3-deoxy-6-phospho-D-gluconate <=> Pyruvate + D-Glyceraldehyde 3-phosphate. 2-Dehydro-3-deoxy-6-phospho-D-gluconate <=> D-Glyceraldehyde 3-phosphate + Pyruvate (R05605, EC 4.1.2.14). Catalysed by 2-dehydro-3-deoxyphosphogluconate aldolase / (4S)-4-hydroxy-2-oxoglutarate aldolase: MUN89_03700, MUN89_04145.

## Reaction sequence 25
1) L-Arginine <=> Agmatine. L-Arginine <=> Agmatine + CO2 (R00566, EC 4.1.1.19). Catalysed by arginine decarboxylase: MUN89_14720.
2) Agmatine <=> Putrescine. Agmatine + H2O <=> Putrescine + Urea (R01157, EC 3.5.3.11). Catalysed by agmatinase: speB (MUN89_04985).
3) New starting compound: S-Adenosyl-L-methionine <=> S-Adenosylmethioninamine. S-Adenosyl-L-methionine + H+ <=> S-Adenosylmethioninamine + CO2 (R00178, EC 4.1.1.50). Catalysed by S-adenosylmethionine decarboxylase: speD (MUN89_09835).
4) S-Adenosylmethioninamine + Putrescine <=> Spermidine. S-Adenosylmethioninamine + Putrescine <=> 5'-Methylthioadenosine + Spermidine (R01920, EC 2.5.1.16). Catalysed by spermidine synthase: speE (MUN89_04980), MUN89_09695.

## Reaction sequence 26
1) Tetrahydrofolate <=> 5,10-Methylenetetrahydrofolate. 5,10-Methylenetetrahydrofolate + Glycine + H2O <=> Tetrahydrofolate + L-Serine (R00945, EC 2.1.2.1). Catalysed by glycine hydroxymethyltransferase: MUN89_05210.
2) 5,10-Methylenetetrahydrofolate <=> 5,10-Methenyltetrahydrofolate. 5,10-Methylenetetrahydrofolate + NADP+ <=> 5,10-Methenyltetrahydrofolate + NADPH (R01220, EC 1.5.1.5). Catalysed by methylenetetrahydrofolate dehydrogenase (NADP+) / methenyltetrahydrofolate cyclohydrolase: MUN89_19025.
3) 5,10-Methenyltetrahydrofolate <=> 10-Formyltetrahydrofolate. 5,10-Methenyltetrahydrofolate + H2O <=> 10-Formyltetrahydrofolate + H+ (R01655, EC 3.5.4.9). Catalysed by methylenetetrahydrofolate dehydrogenase (NADP+) / methenyltetrahydrofolate cyclohydrolase: MUN89_19025.
4) 10-Formyltetrahydrofolate <=> Tetrahydrofolate. Tetrahydrofolate + Formate + ATP <=> ADP + Orthophosphate + 10-Formyltetrahydrofolate (R00943, EC 6.3.4.3). Catalysed by formate--tetrahydrofolate ligase: MUN89_12410.

## Reaction sequence 27
1) D-Ribulose 5-phosphate + Formaldehyde <=> D-arabino-Hex-3-ulose 6-phosphate (R05338, EC 4.1.2.43). Catalysed by 3-hexulose-6-phosphate synthase: MUN89_03260.
2) D-arabino-Hex-3-ulose 6-phosphate <=> D-Fructose 6-phosphate (R05339, EC 5.3.1.27). Catalysed by 6-phospho-3-hexuloisomerase: hxlB (MUN89_03265).
3) D-Fructose 6-phosphate <=> D-Fructose 1,6-bisphosphate. Reaction R00756 (pfkA, MUN89_20760, MUN89_06080), as in step 3 of reaction sequence 6.
4) D-Fructose 1,6-bisphosphate <=> D-Glyceraldehyde 3-phosphate. Reaction R01068 (fba, MUN89_06095, MUN89_20215), as in step 4 of reaction sequence 6.

## Reaction sequence 28 (genes listed for only part of it)
1) L-Histidine <=> Urocanate. L-Histidine <=> Urocanate + Ammonia (R01168, EC 4.3.1.3). Catalysed by histidine ammonia-lyase: hutH (MUN89_06815).
2) Urocanate <=> 4-Imidazolone-5-propanoate. 4-Imidazolone-5-propanoate <=> Urocanate + H2O (R02914, EC 4.2.1.49). Catalysed by urocanate hydratase: hutU (MUN89_06820).
3) 4-Imidazolone-5-propanoate <=> N-Formimino-L-glutamate. 4-Imidazolone-5-propanoate + H2O <=> N-Formimino-L-glutamate (R02288, EC 3.5.2.7). Catalysed by imidazolonepropionase: hutI (MUN89_06825).
4) N-Formimino-L-glutamate <=> N-Formyl-L-glutamate. Reaction R02286.
5) N-Formyl-L-glutamate <=> L-Glutamate. Reaction R00525.
* Alternative to steps 4-5: N-Formimino-L-glutamate <=> L-Glutamate. N-Formimino-L-glutamate + H2O <=> L-Glutamate + Formamide (R02285, EC 3.5.3.8). Catalysed by formiminoglutamase: hutG (MUN89_06830).

## Reaction sequence 29
1) Sulfate <=> Adenylyl sulfate. ATP + Sulfate <=> Diphosphate + Adenylyl sulfate (R00529, EC 2.7.7.4). Catalysed by sulfate adenylyltransferase: sat (MUN89_05485), sat (MUN89_07185).
2) Adenylyl sulfate <=> 3'-Phosphoadenylyl sulfate. ATP + Adenylyl sulfate <=> ADP + 3'-Phosphoadenylyl sulfate (R00509, EC 2.7.1.25). Catalysed by adenylylsulfate kinase: cysC (MUN89_05495), cysC (MUN89_07195).
3) 3'-Phosphoadenylyl sulfate <=> Sulfite. Thioredoxin + 3'-Phosphoadenylyl sulfate <=> Thioredoxin disulfide + Sulfite + Adenosine 3',5'-bisphosphate (R02021, EC 1.8.4.8). Catalysed by phosphoadenosine phosphosulfate reductase: MUN89_12715, MUN89_21500.
4) Sulfite <=> Hydrogen sulfide. Hydrogen sulfide + 3 NADP+ + 3 H2O <=> Sulfite + 3 NADPH + 3 H+ (R00858, EC 1.8.1.2). Catalysed by sulfite reductase (NADPH) flavoprotein alpha-component: MUN89_12720; sulfite reductase (NADPH) hemoprotein beta-component: cysI (MUN89_12725).

## Reaction sequence 30
1) D-Galactose <=> alpha-D-Galactose (R10619, EC 5.1.3.3). Catalysed by aldose 1-epimerase: MUN89_14810.
2) alpha-D-Galactose <=> alpha-D-Galactose 1-phosphate. ATP + alpha-D-Galactose <=> ADP + alpha-D-Galactose 1-phosphate (R01092, EC 2.7.1.6). Catalysed by galactokinase: MUN89_06920.
3) alpha-D-Galactose 1-phosphate + UDP-glucose <=> UDP-alpha-D-galactose + D-Glucose 1-phosphate. UDP-glucose + alpha-D-Galactose 1-phosphate <=> D-Glucose 1-phosphate + UDP-alpha-D-galactose (R00955, EC 2.7.7.12). Catalysed by UDPglucose--hexose-1-phosphate uridylyltransferase: galT (MUN89_06930).
4) UDP-alpha-D-galactose <=> UDP-glucose. UDP-glucose <=> UDP-alpha-D-galactose (R00291, EC 5.1.3.2). Catalysed by UDP-glucose 4-epimerase: galE (MUN89_06925).

## Reaction sequence 31
1) 3-Methyl-2-oxobutanoic acid + Acetyl-CoA <=> alpha-Isopropylmalate. alpha-Isopropylmalate + CoA <=> Acetyl-CoA + 3-Methyl-2-oxobutanoic acid + H2O (R01213, EC 2.3.3.13). Catalysed by 2-isopropylmalate synthase: MUN89_15390.
2) alpha-Isopropylmalate => (2R,3S)-3-Isopropylmalate. alpha-Isopropylmalate <=> 2-Isopropylmaleate + H2O (R03968, EC 4.2.1.33). Catalysed by 3-isopropylmalate/(R)-2-methylmalate dehydratase large subunit: leuC (MUN89_15380); 3-isopropylmalate/(R)-2-methylmalate dehydratase small subunit: leuD (MUN89_15375). Then: (2R,3S)-3-Isopropylmalate <=> 2-Isopropylmaleate + H2O (R04001, EC 4.2.1.33). Catalysed by 3-isopropylmalate/(R)-2-methylmalate dehydratase large subunit: leuC; 3-isopropylmalate/(R)-2-methylmalate dehydratase small subunit: leuD.
3) (2R,3S)-3-Isopropylmalate <=> 4-Methyl-2-oxopentanoate. (2R,3S)-3-Isopropylmalate + NAD+ <=> (2S)-2-Isopropyl-3-oxosuccinate + NADH + H+ (R04426, EC 1.1.1.85). Catalysed by 3-isopropylmalate dehydrogenase: leuB (MUN89_15385). Then: 4-Methyl-2-oxopentanoate + CO2 <=> (2S)-2-Isopropyl-3-oxosuccinate (R01652). Non-enzymatic.

## Reaction sequence 32 (genes listed for only part of it)
1) Acetyl-CoA <=> Malonyl-CoA. ATP + Acetyl-CoA + HCO3- <=> ADP + Orthophosphate + Malonyl-CoA (R00742, EC 6.4.1.2). Catalysed by acetyl-CoA carboxylase, biotin carboxylase subunit: accC (MUN89_11255), MUN89_13345; acetyl-CoA carboxylase carboxyl transferase subunit alpha: accA (MUN89_09750); acetyl-CoA carboxylase carboxyl transferase subunit beta: accD (MUN89_09745); acetyl-CoA carboxylase biotin carboxyl carrier protein: MUN89_13340.
2) Malonyl-CoA <=> Malonyl-[acyl-carrier protein]. Malonyl-CoA + Acyl-carrier protein <=> CoA + Malonyl-[acyl-carrier protein] (R01626, EC 2.3.1.39). Catalysed by [acyl-carrier-protein] S-malonyltransferase: fabD (MUN89_14160).
3) From the substrate of step 1: Acetyl-CoA <=> Acetyl-[acyl-carrier protein]. Reaction R01624.
4) Acetyl-[acyl-carrier protein] + Malonyl-[acyl-carrier protein] <=> Acetoacetyl-[acp]. Reaction R04355 (fabF), as in step 1 of reaction sequence 1.
* Alternative to steps 3-4: Acetyl-CoA + Malonyl-[acyl-carrier protein] <=> Acetoacetyl-[acp]. Acetyl-CoA + Malonyl-[acyl-carrier protein] <=> Acetoacetyl-[acp] + CoA + CO2 (R10707, EC 2.3.1.180). Catalysed by 3-oxoacyl-[acyl-carrier-protein] synthase III: MUN89_16175.

## Reaction sequence 33 (genes listed for only part of it)
1) D-Glucose 1-phosphate <=> UDP-glucose. UTP + D-Glucose 1-phosphate <=> Diphosphate + UDP-glucose (R00289, EC 2.7.7.9). Catalysed by UTP--glucose-1-phosphate uridylyltransferase: galU (MUN89_07110), galU (MUN89_07175).
2) UDP-glucose <=> Amylose. Reaction R00292.
3) From the substrate of step 1: D-Glucose 1-phosphate <=> ADP-glucose. ATP + D-Glucose 1-phosphate <=> Diphosphate + ADP-glucose (R00948, EC 2.7.7.27). Catalysed by glucose-1-phosphate adenylyltransferase: MUN89_03435, glgD (MUN89_03440).
4) ADP-glucose <=> Amylose. ADP-glucose + Amylose <=> ADP + Amylose (R02421, EC 2.4.1.21). Catalysed by starch synthase: glgA (MUN89_03445).
5) Amylose <=> Starch (R02110, EC 2.4.1.18). Catalysed by 1,4-alpha-glucan branching enzyme: glgB (MUN89_03430).

## Reaction sequence 34
1) 5-(2-Hydroxyethyl)-4-methylthiazole <=> 4-Methyl-5-(2-phosphooxyethyl)thiazole. ATP + 5-(2-Hydroxyethyl)-4-methylthiazole <=> ADP + 4-Methyl-5-(2-phosphooxyethyl)thiazole (R04448, EC 2.7.1.50). Catalysed by hydroxyethylthiazole kinase: thiM (MUN89_03870).
2) New starting compound: 4-Amino-5-hydroxymethyl-2-methylpyrimidine <=> 4-Amino-2-methyl-5-(phosphooxymethyl)pyrimidine. ATP + 4-Amino-5-hydroxymethyl-2-methylpyrimidine <=> ADP + 4-Amino-2-methyl-5-(phosphooxymethyl)pyrimidine (R03471, EC 2.7.1.49). Catalysed by hydroxymethylpyrimidine/phosphomethylpyrimidine kinase: thiD (MUN89_03865).
3) 4-Amino-2-methyl-5-(phosphooxymethyl)pyrimidine <=> 4-Amino-5-hydroxymethyl-2-methylpyrimidine diphosphate. ATP + 4-Amino-2-methyl-5-(phosphooxymethyl)pyrimidine <=> ADP + 4-Amino-5-hydroxymethyl-2-methylpyrimidine diphosphate (R04509, EC 2.7.4.7). Catalysed by hydroxymethylpyrimidine/phosphomethylpyrimidine kinase: thiD.
4) 4-Amino-5-hydroxymethyl-2-methylpyrimidine diphosphate + 4-Methyl-5-(2-phosphooxyethyl)thiazole <=> Thiamin monophosphate. 4-Amino-5-hydroxymethyl-2-methylpyrimidine diphosphate + 4-Methyl-5-(2-phosphooxyethyl)thiazole <=> Diphosphate + Thiamin monophosphate (R03223, EC 2.5.1.3). Catalysed by thiamine-phosphate pyrophosphorylase: thiE (MUN89_03875).

## Reaction sequence 35
1) Dimethylallyl diphosphate + Isopentenyl diphosphate <=> Geranyl diphosphate. Dimethylallyl diphosphate + Isopentenyl diphosphate <=> Diphosphate + Geranyl diphosphate (R01658, EC 2.5.1.1). Catalysed by geranylgeranyl diphosphate synthase, type II: MUN89_11280.
2) Geranyl diphosphate + Isopentenyl diphosphate <=> trans,trans-Farnesyl diphosphate. Geranyl diphosphate + Isopentenyl diphosphate <=> Diphosphate + trans,trans-Farnesyl diphosphate (R02003, EC 2.5.1.10). Catalysed by geranylgeranyl diphosphate synthase, type II: MUN89_11280.
3) trans,trans-Farnesyl diphosphate + Isopentenyl diphosphate <=> Geranylgeranyl diphosphate. trans,trans-Farnesyl diphosphate + Isopentenyl diphosphate <=> Diphosphate + Geranylgeranyl diphosphate (R02061, EC 2.5.1.29). Catalysed by geranylgeranyl diphosphate synthase, type II: MUN89_11280.

## Reaction sequence 36
1) L-Glutamate <=> L-Glutamyl 5-phosphate. ATP + L-Glutamate <=> ADP + L-Glutamyl 5-phosphate (R00239, EC 2.7.2.11). Catalysed by glutamate 5-kinase: proB (MUN89_18740), proB (MUN89_21125).
2) L-Glutamyl 5-phosphate <=> L-Glutamate 5-semialdehyde. L-Glutamate 5-semialdehyde + Orthophosphate + NADP+ <=> L-Glutamyl 5-phosphate + NADPH + H+ (R03313, EC 1.2.1.41). Catalysed by glutamate-5-semialdehyde dehydrogenase: MUN89_18735.
3) L-Glutamate 5-semialdehyde <=> (S)-1-Pyrroline-5-carboxylate. L-Glutamate 5-semialdehyde <=> (S)-1-Pyrroline-5-carboxylate + H2O (R03314). Non-enzymatic.
4) (S)-1-Pyrroline-5-carboxylate <=> L-Proline. L-Proline + NADP+ <=> (S)-1-Pyrroline-5-carboxylate + NADPH + H+ (R01251, EC 1.5.1.2). Catalysed by pyrroline-5-carboxylate reductase: proC (MUN89_17120), proC (MUN89_18745).

## Reaction sequence 37
1) Choline <=> Betaine aldehyde. Choline + Acceptor <=> Betaine aldehyde + Reduced acceptor (R01025, EC 1.1.99.1). Catalysed by choline dehydrogenase: betA (MUN89_21160).
2) Betaine aldehyde <=> Betaine. Betaine aldehyde + NAD+ + H2O <=> Betaine + NADH + 2 H+ (R02565, EC 1.2.1.8). Catalysed by betaine-aldehyde dehydrogenase: betB (MUN89_13000), betB (MUN89_21165). Alternatively: Betaine aldehyde + NADP+ + H2O <=> Betaine + NADPH + 2 H+ (R02566, EC 1.2.1.8). Catalysed by betaine-aldehyde dehydrogenase: betB.

## Reaction sequence 38
1) Carbamoyl phosphate + L-Ornithine <=> L-Citrulline. Carbamoyl phosphate + L-Ornithine <=> Orthophosphate + L-Citrulline (R01398, EC 2.1.3.3). Catalysed by ornithine carbamoyltransferase: argF (MUN89_04105).
2) L-Citrulline + L-Aspartate <=> N-(L-Arginino)succinate. ATP + L-Citrulline + L-Aspartate <=> AMP + Diphosphate + N-(L-Arginino)succinate (R01954, EC 6.3.4.5). Catalysed by argininosuccinate synthase: MUN89_17625.
3) N-(L-Arginino)succinate <=> L-Arginine + Fumarate. N-(L-Arginino)succinate <=> Fumarate + L-Arginine (R01086, EC 4.3.2.1). Catalysed by argininosuccinate lyase: argH (MUN89_17620).

## Reaction sequence 39
1) Octanoyl-[acp] <=> [Glycine cleavage system H]-N6-octanoyl-L-lysine. Octanoyl-[acp] + Glycine cleavage system H <=> [Glycine cleavage system H]-N6-octanoyl-L-lysine + Acyl-carrier protein (R12428, EC 2.3.1.181). Catalysed by lipoyl(octanoyl) transferase: MUN89_17170.
2) [Glycine cleavage system H]-N6-octanoyl-L-lysine <=> Dihydrolipoylprotein. [Glycine cleavage system H]-N6-octanoyl-L-lysine + [Fe-S] cluster scaffold protein carrying a [4Fe-4S]2+ cluster + 2 S-Adenosyl-L-methionine + 2 Reduced [2Fe-2S] ferredoxin + 8 H+ <=> Dihydrolipoylprotein + [Fe-S] cluster scaffold protein + 2 Hydrogen sulfide + 4 Fe2+ + 2 L-Methionine + 2 5'-Deoxyadenosine + 2 Oxidized [2Fe-2S] ferredoxin (R12424, EC 2.8.1.8). Catalysed by lipoyl synthase: lipA (MUN89_17175).
3) Dihydrolipoylprotein <=> Enzyme N6-(dihydrolipoyl)lysine. Dihydrolipoylprotein + Lipoyl-carrier protein E2 <=> Glycine cleavage system H + Enzyme N6-(dihydrolipoyl)lysine (R12432, EC 2.3.1.204). Catalysed by lipoyl-[GcvH]:protein N-lipoyltransferase: MUN89_04920.

## Reaction sequence 40
1) L-Serine <=> O-Acetyl-L-serine. L-Serine + Acetyl-CoA <=> O-Acetyl-L-serine + CoA (R00586, EC 2.3.1.30). Catalysed by serine O-acetyltransferase: cysE (MUN89_01255).
2) O-Acetyl-L-serine + Hydrogen sulfide <=> L-Cysteine. O-Acetyl-L-serine + Hydrogen sulfide <=> L-Cysteine + Acetate (R00897, EC 2.5.1.47). Catalysed by cysteine synthase: cysK (MUN89_01405), cysK (MUN89_04390).

## Reaction sequence 41 (genes listed for only part of it)
1) Putrescine <=> N-Acetylputrescine. Reaction R01156.
2) N-Acetylputrescine <=> N4-Acetylaminobutanal. N-Acetylputrescine + H2O + Oxygen <=> N4-Acetylaminobutanal + Ammonia + Hydrogen peroxide (R04025, EC 1.4.3.4). Catalysed by monoamine oxidase: MUN89_12640, MUN89_17760.

Name of this pathway: Metabolic pathways - Halobacillus salinarum
KEGG pathway hsan01100
